Fructose and mannose metabolism in Serratia liquefaciens ATCC 27592
Subsystem of AGORA2 Serratia liquefaciens ATCC 27592, a genome-scale metabolic model of Serratia liquefaciens ATCC 27592, version 2.01. It holds 17 reactions and 21 genes.

- L-fucose <-> L-fuculose in the cytosol. L-fucose isomerase (EC 5.3.1.25), no gene assigned.
- ATP + L-fuculose -> ADP + L-Fuculose 1-phosphate + H+ in the cytosol. L-fuculokinase (EC 2.7.1.51), no gene assigned.
- L-Fuculose 1-phosphate <-> Dihydroxyacetone phosphate + (S)-lactaldehyde in the cytosol. L-fuculose 1-phosphate aldolase (EC 4.1.2.17), no gene assigned.
- D-Fructose 1-phosphate <-> Dihydroxyacetone phosphate + D-Glyceraldehyde in the cytosol. D-Fructose 1-Phosphate D-Glyceraldehyde-3-Phosphate-Lyase (EC 4.1.2.13), encoded by g.210587.CDS.4500.
- ATP + D-Glyceraldehyde -> ADP + Glyceraldehyde 3-phosphate + H+ in the cytosol. Triokinase (EC 2.7.1.28), encoded by g.210587.CDS.1042.
- ATP + L-fucose -> ADP + L-Fucose 1-phosphate + H+ in the cytosol. Fucokinase (EC 2.7.1.52), encoded by g.210587.CDS.2919.
- ATP + D-Mannose -> ADP + H+ + D-Mannose 6-phosphate in the cytosol. Hexokinase (D-Mannose:ATP) (EC 2.7.1.1, 2.7.1.7), no gene assigned.
- D-Mannose 6-phosphate <-> D-Fructose 6-phosphate in the cytosol. Mannose-6-Phosphate Isomerase (EC 5.3.1.8), encoded by (g.210587.CDS.1711 or g.210587.CDS.2553 or g.210587.CDS.4122) or g.210587.CDS.4592.
- D-Mannitol 1-phosphate + NAD+ <-> D-Fructose 6-phosphate + H+ + NADH in the cytosol. mannitol-1-phosphate 5-dehydrogenase (EC 1.1.1.17), encoded by g.210587.CDS.479 or g.210587.CDS.479.
- NAD+ + D-Sorbitol 6-phosphate <-> D-Fructose 6-phosphate + H+ + NADH in the cytosol. sorbitol-6-phosphate dehydrogenase (EC 1.1.1.140), encoded by g.210587.CDS.3886 or g.210587.CDS.3886.
- D-Mannose 1-phosphate <-> D-Mannose 6-phosphate in the cytosol. Phosphomannomutase (EC 5.4.2.8), encoded by g.210587.CDS.980 or g.210587.CDS.1751 or g.210587.CDS.1706.
- GDP + H+ + D-Mannose 1-phosphate -> GDP-alpha-D-mannose(2-) + phosphate in the cytosol. Mannose-1-Phosphate Guanylyltransferase (GDP) (EC 2.7.7.22), encoded by (g.210587.CDS.928 or g.210587.CDS.1711) or (g.210587.CDS.928 or g.210587.CDS.1711).
- H2O + mannotriose (beta-1,4) <-> D-Galactose + Melibiose in the cytosol. Alpha-galactosidase (EC 3.2.1.22), encoded by g.210587.CDS.3717 or g.210587.CDS.2746.
- NAD+ + D-glucitol -> D-Fructose + H+ + NADH in the cytosol. D-Sorbitol Dehydrogenase (D-Fructose Producing) (EC 1.1.1.14, 1.1.1.15), encoded by g.210587.CDS.1211.
- ATP + D-Fructose -> ADP + D-Fructose 6-phosphate + H+ in the cytosol. Hexokinase (D-Fructose:ATP) (EC 2.7.1.1, 2.7.1.4), encoded by g.210587.CDS.4169.
- ATP + D-Fructose -> ADP + D-Fructose 1-phosphate + H+ in the cytosol. Ketohexokinase (EC 2.7.1.3), encoded by g.210587.CDS.4670.
- D-glucose <-> D-Fructose in the cytosol. xylose isomerase (EC 5.3.1.5), encoded by g.210587.CDS.741 or (g.210587.CDS.4575 or g.210587.CDS.4272).